One subsystem of Lactobacillus plantarum strain 2003wt genome assembly (Tjmoutinho/Lactobacillus), a genome-scale metabolic model of Lactiplantibacillus plantarum: 4 reactions and 3 genes.
The model file names no subsystems; reactions are grouped by the subsystem or pathway that their identifiers have in BiGG, VMH, KEGG or MetaCyc, so a group may be only a fragment of its pathway.

1. rxn04779, EC 3.5.4.-
   H2O + H+ + Cyromazine <-> NH3 + N-Cyclopropylammeline  (cytosol)
   Genes: 1590_._550_._peg_._837

2. rxn04780, EC 3.5.4.-
   H2O + H+ + N-Cyclopropylammeline <-> NH3 + N-Cyclopropylammelide  (cytosol)
   Genes: 1590_._550_._peg_._837

3. rxn04781, EC 3.5.4.-
   H2O + H+ + N-Cyclopropylammelide <-> Cyanuric acid + Cyclopropylamine  (cytosol)
   Genes: 1590_._550_._peg_._837

4. biuret amidohydrolase, EC 3.5.1.84
   H2O + Biuret <-> NH3 + Allophanate  (cytosol)
   Genes: 1590_._550_._peg_._1889 or 1590_._550_._peg_._3206

Subsystem: Atrazine degradation